One subsystem of YL45 (AGStecher/OMM12-Resource), a genome-scale metabolic model of Turicimonas muris: 12 reactions and 1 gene.

1. L-cysteinylglycine dipeptidase, EC 3.4.11.1, 3.4.1.1
   H2O + Cys-Gly -> Glycine + L-Cysteine  (cytosol)
   Genes: QQQ96945_1

2. Nalpha-(beta-alanyl)-L-histidine hydrolase, EC 3.4.13.18
   H2O + Carnosine <-> beta-Alanine + L-Histidine  (cytosol)
   Genes: QQQ96945_1

3. alpha-Aminobutyryl histidine hydrolase, EC 3.4.13.18
   H2O + Homocarnosine <-> L-Histidine + GABA  (cytosol)
   Genes: QQQ96945_1

4. L-alanyl-gamma-L-glutamate peptidase, EC 3.4.13.18
   H2O + L-alanine-L-glutamate <-> L-Glutamate + L-Alanine  (cytosol)
   Genes: QQQ96945_1

5. aminopeptidase, EC 3.4.13.18
   H2O + ala-L-asp-L -> L-Alanine + L-Aspartate  (cytosol)
   Genes: QQQ96945_1

6. aminopeptidase, EC 3.4.13.18
   H2O + Gly-Met -> L-Methionine + Glycine  (cytosol)
   Genes: QQQ96945_1

7. aminopeptidase, EC 3.4.13.18
   H2O + gly-asp-L -> L-Aspartate + Glycine  (cytosol)
   Genes: QQQ96945_1

8. aminopeptidase, EC 3.4.13.18
   H2O + Ala-Gln -> L-Glutamine + L-Alanine  (cytosol)
   Genes: QQQ96945_1

9. aminopeptidase, EC 3.4.13.18
   H2O + L-alanylglycine -> L-Alanine + Glycine  (cytosol)
   Genes: QQQ96945_1

10. aminopeptidase, EC 3.4.13.18
   H2O + Ala-His -> L-Alanine + L-Histidine  (cytosol)
   Genes: QQQ96945_1

11. aminopeptidase, EC 3.4.13.18
   H2O + Ala-Leu -> L-Alanine + L-Leucine  (cytosol)
   Genes: QQQ96945_1

12. aminopeptidase, EC 3.4.13.18
   H2O + Gly-Gln -> L-Glutamine + Glycine  (cytosol)
   Genes: QQQ96945_1

Subsystem: muropeptide degradation